One subsystem of AGORA2 Blautia nov ERR2230067, a genome-scale metabolic model of Blautia nov ERR2230067, version 2.01: 7 reactions and 9 genes.

reaction | equation | compartment | EC | gene rule | PMID
Alanine glyoxylate aminotransferase (irreversible) | L-alanine + glyoxylate -> Glycine + Pyruvate | cytosol | 2.6.1.44 | unknown gene and ERR2230067.contigs.RAST.CDS.308 | -
Alanine Racemase | L-alanine <-> D-alanine | cytosol | 5.1.1.1 | ERR2230067.contigs.RAST.CDS.1747 | -
D-alanine--D-alanine ligase (EC 6.3.2.4) | 2 D-alanine + ATP -> ADP + D-Alanyl-D-alanine + H+ + phosphate | cytosol | 6.3.2.4 | - | -
Argininosuccinate Synthase | L-aspartate + ATP + L-citrulline -> AMP + N(omega)-(L-Arginino)succinate + H+ + Diphosphate | cytosol | 6.3.4.5 | ERR2230067.contigs.RAST.CDS.1980 | -
Argininosuccinate Lyase | N(omega)-(L-Arginino)succinate <-> L-arginine + Fumarate | cytosol | 4.3.2.1 | ERR2230067.contigs.RAST.CDS.3151 | -
asparagine synthetase | L-aspartate + ATP + Ammonium -> AMP + L-asparagine + H+ + Diphosphate | cytosol | 6.3.1.1 | ERR2230067.contigs.RAST.CDS.2961 | -
Aspartate Transaminase | 2-Oxoglutarate + L-aspartate <-> L-glutamate + Oxaloacetate | cytosol | 2.6.1.1 | ERR2230067.contigs.RAST.CDS.1635 or ERR2230067.contigs.RAST.CDS.2331 or ERR2230067.contigs.RAST.CDS.2582 or ERR2230067.contigs.RAST.CDS.3212 | -

Genes: ERR2230067.contigs.RAST.CDS.308, ERR2230067.contigs.RAST.CDS.1747, ERR2230067.contigs.RAST.CDS.3151, ERR2230067.contigs.RAST.CDS.1980, ERR2230067.contigs.RAST.CDS.2961, ERR2230067.contigs.RAST.CDS.1635, ERR2230067.contigs.RAST.CDS.2331, ERR2230067.contigs.RAST.CDS.2582, ERR2230067.contigs.RAST.CDS.3212

Subsystem: Alanine and aspartate metabolism